A KEGG organism pathway
Organism: Ralstonia pseudosolanacearum RS 476 (Prokaryotes > Bacteria > Betaproteobacteria > Ralstonia)
Genes are placed on KEGG's reference pathway by orthology. The organism may not use every step.
Only part of this genome's gene assignments is listed here.

## Reactions
  2,4-Dinitrotoluene => 4-Methyl-5-nitrocatechol. 2,4-Dinitrotoluene + NADH + Oxygen + H+ <=> 4-Methyl-5-nitrocatechol + NAD+ + Nitrite (R09233, EC 1.14.12.24). Catalysed by naphthalene 1,2-dioxygenase ferredoxin component: CDC45_05585; naphthalene 1,2-dioxygenase ferredoxin reductase component: CDC45_05600.

This pathway is Nitrotoluene degradation - Ralstonia pseudosolanacearum RS 476.
KEGG pathway rpu00633
Class: Metabolism > Xenobiotics biodegradation and metabolism
